Pantothenate and CoA biosynthesis in Campylobacter gracilis
Subsystem of 824.5 (emmamglass/Bacterial_Pathogens_GENRE_Database), a genome-scale metabolic model of Campylobacter gracilis. It holds 13 reactions and 12 genes.
The model file names no subsystems; reactions are grouped by the subsystem or pathway that their identifiers have in BiGG, VMH, KEGG or MetaCyc, so a group may be only a fragment of its pathway.
Gene identifiers with a prefix, such as sdz:Asd1617_00381, appear to be sequence matches in KEGG and can belong to other species.

1. (R)-Pantoate:NADP+ 2-oxidoreductase (rxn37906_c), EC 1.1.1.169
   Pantoate + NADP <-> 2-Dehydropantoate + NADPH + H+  (cytosol)
   Genes: sdz:Asd1617_00381

2. 3-CH3-2-OXOBUTANOATE-OH-CH3-XFER-RXN (rxn30578_c), EC 2.1.2.11
   H2O + 3-Methyl-2-oxobutanoate + 5-10-Methylenetetrahydrofolate <-> Tetrahydrofolate + 2-Dehydropantoate  (cytosol)
   Genes: cgra:CGRAC_1373

3. ATP:pantothenate 4'-phosphotransferase (rxn02128_c), EC 2.7.1.33, 2.7.1.34
   Pantetheine + ATP <-> Phosphopantetheine + ADP + H+  (cytosol)
   Genes: cgra:CGRAC_1862

4. Pantetheine-Phosphate Adenylyltransferase (rxn32643_c), EC 2.7.7.3
   ATP + Phosphopantetheine -> PPi + Dephospho-CoA  (cytosol)
   Genes: cgra:CGRAC_1115

5. Dephospho-Coa Kinase (rxn33067_c), EC 2.7.1.24
   Dephospho-CoA + ATP -> CoA + ADP + H+  (cytosol)
   Genes: cgra:CGRAC_0161

6. ATP:pantothenate 4'-phosphotransferase (rxn12510_c), EC 2.7.1.33
   PAN + ATP <-> 4-phosphopantothenate + ADP + H+  (cytosol)
   Genes: cgra:CGRAC_1862

7. (R)-4'-Phosphopantothenate:L-Cysteine Ligase (rxn09177_c), EC 6.3.2.5
   4-phosphopantothenate + CTP + L-Cysteine -> PPi + CMP + 2 H+ + (R)-4'-Phosphopantothenoyl-L-cysteine  (cytosol)
   Genes: cgra:CGRAC_1433

8. ATP:pantothenate 4'-phosphotransferase (rxn03047_c), EC 2.7.1.33
   N-Pantothenoylcysteine + ATP <-> (R)-4'-Phosphopantothenoyl-L-cysteine + ADP + H+  (cytosol)
   Genes: cgra:CGRAC_1862

9. N-[(R)-4'-Phosphopantothenoyl]-L-cysteine carboxy-lyase (rxn02341_c), EC 4.1.1.36
   (R)-4'-Phosphopantothenoyl-L-cysteine + H+ -> CO2 + Phosphopantetheine  (cytosol)
   Genes: cgra:CGRAC_1433

10. Acetolactate Synthase (rxn33164_c), EC 2.2.1.6
   2 Pyruvate + H+ -> CO2 + ALCTT  (cytosol)
   Genes: cgra:CGRAC_1077 or cgra:CGRAC_1923 or cgra:CGRAC_1076

11. 2,3-Dihydroxy-3-Methylbutanoate:Nadp+ Oxidoreductase (Isomerizing) (rxn33637_c), EC 1.1.1.86
   ALCTT + NADPH + H+ <-> 2,3-Dihydroxy-isovalerate + NADP  (cytosol)
   Genes: cgra:CGRAC_0855

12. 2,3-Dihydroxy-3-methylbutanoate hydro-lyase (rxn32553_c), EC 4.2.1.9
   2,3-Dihydroxy-isovalerate -> H2O + 3-Methyl-2-oxobutanoate  (cytosol)
   Genes: cgra:CGRAC_2120

13. CoA:apo-[acyl-carrier-protein] pantetheinephosphotransferase (rxn06023_c), EC 2.7.8.-, 2.7.8.7
   apo-ACP + CoA <-> Adenosine 3-5-bisphosphate + ACP  (cytosol)
   Genes: cgra:CGRAC_0809